A KEGG organism pathway
Organism: Francisella hispaniensis FSC454 (Prokaryotes > Bacteria > other Gammaproteobacteria > Francisella)
Genes are placed on KEGG's reference pathway by orthology. The organism may not use every step.

[Reaction sequence 1]
1) Pyruvate => (S)-2-Acetolactate. (S)-2-Acetolactate + CO2 <=> 2 Pyruvate (R00226, EC 2.2.1.6). Catalysed by acetolactate synthase I/II/III large subunit: FSC454_05950; acetolactate synthase I/III small subunit: FSC454_05945.
2) (S)-2-Acetolactate <=> 3-Hydroxy-3-methyl-2-oxobutanoic acid (R05071, EC 1.1.1.86). Catalysed by ketol-acid reductoisomerase: FSC454_05940.
3) 3-Hydroxy-3-methyl-2-oxobutanoic acid <=> (R)-2,3-Dihydroxy-3-methylbutanoate. (R)-2,3-Dihydroxy-3-methylbutanoate + NADP+ <=> 3-Hydroxy-3-methyl-2-oxobutanoic acid + NADPH + H+ (R04440, EC 1.1.1.86). Catalysed by ketol-acid reductoisomerase: FSC454_05940.
  Alternative to steps 2-3: (S)-2-Acetolactate => (R)-2,3-Dihydroxy-3-methylbutanoate. (R)-2,3-Dihydroxy-3-methylbutanoate + NADP+ <=> (S)-2-Acetolactate + NADPH + H+ (R04439, EC 1.1.1.86). Catalysed by ketol-acid reductoisomerase: FSC454_05940.
4) (R)-2,3-Dihydroxy-3-methylbutanoate => 3-Methyl-2-oxobutanoic acid. (R)-2,3-Dihydroxy-3-methylbutanoate <=> 3-Methyl-2-oxobutanoic acid + H2O (R04441, EC 4.2.1.9). Catalysed by dihydroxy-acid dehydratase: FSC454_05955.
5) 3-Methyl-2-oxobutanoic acid => L-Valine. L-Valine + 2-Oxoglutarate <=> 3-Methyl-2-oxobutanoic acid + L-Glutamate (R01214, EC 2.6.1.42). Catalysed by branched-chain amino acid aminotransferase: FSC454_00195.
6) New starting compound: 2-Oxobutanoate => (S)-2-Aceto-2-hydroxybutanoate. Pyruvate + 2-Oxobutanoate <=> (S)-2-Aceto-2-hydroxybutanoate + CO2 (R08648, EC 2.2.1.6). Catalysed by acetolactate synthase I/II/III large subunit: FSC454_05950; acetolactate synthase I/III small subunit: FSC454_05945.
7) (S)-2-Aceto-2-hydroxybutanoate <=> (R)-3-Hydroxy-3-methyl-2-oxopentanoate (R05069, EC 1.1.1.86). Catalysed by ketol-acid reductoisomerase: FSC454_05940.
8) (R)-3-Hydroxy-3-methyl-2-oxopentanoate <=> (R)-2,3-Dihydroxy-3-methylpentanoate. (R)-2,3-Dihydroxy-3-methylpentanoate + NADP+ <=> (R)-3-Hydroxy-3-methyl-2-oxopentanoate + NADPH + H+ (R05068, EC 1.1.1.86). Catalysed by ketol-acid reductoisomerase: FSC454_05940.
9) (R)-2,3-Dihydroxy-3-methylpentanoate => (S)-3-Methyl-2-oxopentanoic acid. (R)-2,3-Dihydroxy-3-methylpentanoate <=> (S)-3-Methyl-2-oxopentanoic acid + H2O (R05070, EC 4.2.1.9). Catalysed by dihydroxy-acid dehydratase: FSC454_05955.
10) (S)-3-Methyl-2-oxopentanoic acid => L-Isoleucine. L-Isoleucine + 2-Oxoglutarate <=> (S)-3-Methyl-2-oxopentanoic acid + L-Glutamate (R02199, EC 2.6.1.42). Catalysed by branched-chain amino acid aminotransferase: FSC454_00195.

[Reaction sequence 2]
1) 3-Methyl-2-oxobutanoic acid + Acetyl-CoA => alpha-Isopropylmalate. alpha-Isopropylmalate + CoA <=> Acetyl-CoA + 3-Methyl-2-oxobutanoic acid + H2O (R01213, EC 2.3.3.13). Catalysed by 2-isopropylmalate synthase: FSC454_00190.
2) alpha-Isopropylmalate <=> (2R,3S)-3-Isopropylmalate. alpha-Isopropylmalate <=> 2-Isopropylmaleate + H2O (R03968, EC 4.2.1.33). Catalysed by 3-isopropylmalate/(R)-2-methylmalate dehydratase large subunit: FSC454_00185; 3-isopropylmalate/(R)-2-methylmalate dehydratase small subunit: FSC454_00180. Then: (2R,3S)-3-Isopropylmalate <=> 2-Isopropylmaleate + H2O (R04001, EC 4.2.1.33). Catalysed by 3-isopropylmalate/(R)-2-methylmalate dehydratase large subunit: FSC454_00185; 3-isopropylmalate/(R)-2-methylmalate dehydratase small subunit: FSC454_00180.
3) (2R,3S)-3-Isopropylmalate => 4-Methyl-2-oxopentanoate. (2R,3S)-3-Isopropylmalate + NAD+ <=> (2S)-2-Isopropyl-3-oxosuccinate + NADH + H+ (R04426, EC 1.1.1.85). Catalysed by 3-isopropylmalate dehydrogenase: FSC454_00175. Then: 4-Methyl-2-oxopentanoate + CO2 <=> (2S)-2-Isopropyl-3-oxosuccinate (R01652). Non-enzymatic.

[Reaction sequence 3 (genes listed for only part of it)]
1) Pyruvate => (R)-2-Methylmalate. Reaction R07399. No gene is listed for this step.
2) (R)-2-Methylmalate => 2-Methylmaleate. (R)-2-Methylmalate <=> 2-Methylmaleate + H2O (R03896, EC 4.2.1.35). Catalysed by 3-isopropylmalate/(R)-2-methylmalate dehydratase large subunit: FSC454_00185; 3-isopropylmalate/(R)-2-methylmalate dehydratase small subunit: FSC454_00180.
3) 2-Methylmaleate => D-erythro-3-Methylmalate. 2-Methylmaleate + H2O <=> D-erythro-3-Methylmalate (R03898, EC 4.2.1.35). Catalysed by 3-isopropylmalate/(R)-2-methylmalate dehydratase large subunit: FSC454_00185; 3-isopropylmalate/(R)-2-methylmalate dehydratase small subunit: FSC454_00180.
4) D-erythro-3-Methylmalate => 2-Oxobutanoate. 2-Oxobutanoate + CO2 + NADH + H+ <=> D-erythro-3-Methylmalate + NAD+ (R00994, EC 1.1.1.85). Catalysed by 3-isopropylmalate dehydrogenase: FSC454_00175.

[Further reactions]
  L-Leucine <=> 4-Methyl-2-oxopentanoate. L-Leucine + 2-Oxoglutarate <=> 4-Methyl-2-oxopentanoate + L-Glutamate (R01090, EC 2.6.1.42). Catalysed by branched-chain amino acid aminotransferase: FSC454_00195.

The pathway described above: Valine, leucine and isoleucine biosynthesis - Francisella hispaniensis FSC454
KEGG pathway fhi00290
Class: Metabolism > Amino acid metabolism

[Modules complete in this genome]
  Valine/isoleucine biosynthesis, pyruvate => valine / 2-oxobutanoate => isoleucine (M00019)
  Leucine biosynthesis, 2-oxoisovalerate => 2-oxoisocaproate (M00432)
